One subsystem of AGORA2 Aeromonas veronii AMC34, a genome-scale metabolic model of Aeromonas veronii AMC34, version 2.01: 18 reactions and 15 genes.

reaction | equation | compartment | EC | gene rule | PMID
S-Adenosyl-L-methionine:zymosterol C-methyltransferase | S-Adenosyl-L-methionine + zymosterol ⇌ S-Adenosyl-L-homocysteine + Fecosterol + H+ | cytosol | - | WP_005341371.1 or HMPREF1168_RS01280 | -
S-Adenosyl-L-methionine: Cycloartenol Methyltransferase | S-Adenosyl-L-methionine + Cycloartenol ⇌ 24-Methylenecycloartanol + S-Adenosyl-L-homocysteine + H+ | cytosol | - | WP_005341371.1 or HMPREF1168_RS01280 | -
S-Adenosyl-L-methionine:cytochrome-c-L-lysine N6-methyltransferase | Protein N6,N6-dimethyl-L-lysine + S-Adenosyl-L-methionine ⇌ Protein N6,N6,N6-trimethyl-L-lysine + S-Adenosyl-L-homocysteine | cytosol | - | HMPREF1168_RS13885 | -
S-Adenosyl-L-methionine:calmodulin-L-lysine N6-methyltransferase | S-Adenosyl-L-methionine + Calmodulin L-lysine ⇌ S-Adenosyl-L-homocysteine + Calmodulin N6-methyl-L-lysine + H+ | cytosol | - | HMPREF1168_RS13885 | -
S-adenosyl-L-methionine:16-methoxy-2,3-dihydro-3-hydroxytabersonine N-methyltransferase | 16-Methoxy-2,3-dihydro-3-hydroxytabersonine + S-Adenosyl-L-methionine ⇌ S-Adenosyl-L-homocysteine + Deacetoxyvindoline + H+ | cytosol | - | HMPREF1168_RS07710 or WP_005335640.1 | -
S-Adenosyl-L-methionine:5,7,4-trihydroxyflavone 4-O-methyltransferase | S-Adenosyl-L-methionine + Apigenin ⇌ Acacetin + S-Adenosyl-L-homocysteine + H+ | cytosol | - | WP_005343660.1 | -
hydroxycinnamoyl-CoA:anthocyanidin 3,5-diglucoside 5-O-glucoside-6-O-hydroxycinnamoyltransferase | Caffeoyl-CoA + Pelargonidin 3,5-di-beta-D-glucoside ⇌ CoA + H+ + Pelargonidin 3-glucoside 5-caffeoylglucoside | cytosol | - | HMPREF1168_RS04380 | -
hydroxycinnamoyl-CoA:anthocyanidin 3,5-diglucoside 5-O-glucoside-6-O-hydroxycinnamoyltransferase | Caffeoyl-CoA + Delphinidin 3,5-diglucoside ⇌ CoA + Delphinidin 3-glucoside 5-caffoyl-glucoside + H+ | cytosol | - | HMPREF1168_RS04380 | -
hydroxycinnamoyl-CoA:anthocyanidin 3,5-diglucoside 5-O-glucoside-6-O-hydroxycinnamoyltransferase | 4-coumaroyl-CoA(4-) + Pelargonidin 3,5-di-beta-D-glucoside ⇌ Pelargonidin 3-O-beta-D-glucoside 5-O-(6-coumaroyl-beta-D-glucoside) + CoA | cytosol | - | HMPREF1168_RS04380 | -
hydroxycinnamoyl-CoA:anthocyanidin 3,5-diglucoside 5-O-glucoside-6-O-hydroxycinnamoyltransferase | 4-coumaroyl-CoA(4-) + Delphinidin 3,5-diglucoside ⇌ Delphinidin 3-O-beta-D-glucoside 5-O-(6-coumaroyl-beta-D-glucoside) + CoA | cytosol | - | HMPREF1168_RS04380 | -
hydroxycinnamoyl-CoA:anthocyanidin 3,5-diglucoside 5-O-glucoside-6-O-hydroxycinnamoyltransferase | Caffeoyl-CoA + Cyanin ⇌ Cyanidin 3-glucoside 5-caffeoylglucoside + CoA + H+ | cytosol | - | HMPREF1168_RS04380 | -
hydroxycinnamoyl-CoA:anthocyanidin 3,5-diglucoside 5-O-glucoside-6-O-hydroxycinnamoyltransferase | 4-coumaroyl-CoA(4-) + Cyanin ⇌ Cyanidin 3-O-beta-D-glucoside 5-O-(6-coumaroyl-beta-D-glucoside) + CoA | cytosol | - | HMPREF1168_RS04380 | -
Kievitone-hydrate hydro-lyase | Kievitone hydrate ⇌ H2O + Kievitone | cytosol | - | HMPREF1168_RS02105 | -
Malonyl-CoA:anthranilate N-malonyltransferase | anthranilate + Malonyl-CoA ⇌ CoA + N-Malonylanthranilate | cytosol | - | WP_005343776.1 or HMPREF1168_RS09135 | -
(R)-mandelate:NAD+ 2-oxidoreductase | NAD+ + (R)-Mandelate ⇌ Benzoylformate + H+ + NADH | cytosol | - | HMPREF1168_RS12715 or WP_005345266.1 or HMPREF1168_RS13585 or WP_005344937.1 | -
(R)-(+)-Citronellal:NAD+ Oxidoreductase | H2O + NAD+ + (R)-(+)-Citronellal ⇌ Citronellate + 2 H+ + NADH | cytosol | - | HMPREF1168_RS13585 or HMPREF1168_RS12715 or WP_005345266.1 or WP_005344937.1 | -
(S)-(-)-Citronellal:NAD+ Oxidoreductase | H2O + NAD+ + (S)-3,7-Dimethyloct-6-enal ⇌ Citronellate + 2 H+ + NADH | cytosol | - | WP_005344937.1 or HMPREF1168_RS12715 or WP_005345266.1 or HMPREF1168_RS13585 | -
UDPglucose:gibberellin 2-O-beta-D-glucosyltransferase | Gibberellin 3 + UDPglucose ⇌ Gibberellin 2-O-beta-D-glucoside + H+ + UDP | cytosol | - | HMPREF1168_RS01305 | -

Subsystem: Flavonoid, isoflavonoid, and polyphenol metabolism